1262792.0 (lanl/friendlyNets): Vitamin B6 metabolism
Organism: Clostridium sp. CAG:299
7 reactions and 6 genes.
The model file names no subsystems; reactions are grouped by the subsystem or pathway that their identifiers have in BiGG, VMH, KEGG or MetaCyc, so a group may be only a fragment of its pathway.

1. NAD-dependent threonine 4-phosphate dehydrogenase (rxn03951_c0), EC 1.1.1.262
   4-(Phosphonooxy)-threonine + NAD ⇌ 2-Amino-3-oxo-4-phosphonooxybutyrate + NADH + H+  (cytosol)
   Genes: CDD44609.1

2. O-Phospho-4-hydroxy-L-threonine phospho-lyase (adding water) (rxn03446_c0), EC 4.2.3.1
   H2O + 4-(Phosphonooxy)-threonine → 4-Hydroxy-L-threonine + Phosphate  (cytosol)
   Genes: CDD41571.1

3. ATP:pyridoxine 5'-phosphotransferase (rxn01396_c0), EC 2.7.1.-, 2.7.1.35
   Pyridoxol + ATP → Pyridoxine phosphate + ADP + H+  (cytosol)
   Genes: CDD40317.1 or CDD41374.1

4. ATP:pyridoxal 5'-phosphotransferase (rxn01807_c0), EC 2.7.1.35
   PM + ATP → Pyridoxamine phosphate + ADP + H+  (cytosol)
   Genes: CDD40317.1 or CDD41374.1

5. O-Phospho-4-hydroxy-L-threonine:2-oxoglutarate aminotransferase (rxn03445_c0), EC 2.6.1.52
   2-Oxoglutarate + 4-(Phosphonooxy)-threonine ⇌ 2-Oxo-3-hydroxy-4-phosphobutanoate + L-Glutamate  (cytosol)
   Genes: CDD39192.1

6. pyridoxal-5'-phosphate phosphohydrolase (rxn00123_c0), EC 3.1.3.74
   Pyridoxal phosphate + H2O → Pyridoxal + Phosphate  (cytosol)
   Genes: CDD42371.1

7. ATP:pyridoxal 5'-phosphotransferase (rxn00124_c0), EC 2.7.1.35
   ATP + Pyridoxal → ADP + Pyridoxal phosphate + H+  (cytosol)
   Genes: CDD40317.1 or CDD41374.1

Genes: CDD44609.1, CDD42371.1, CDD40317.1, CDD41374.1, CDD41571.1, CDD39192.1